filtered-Reactions.tbl (DriesClose/Validation-PaRMMoSaHN): TCA cycle VI (Helicobacter)
Organism: an organism or community that the file does not name
10 reactions and 5 genes.

1. acetyl-CoA:oxaloacetate C-acetyltransferase (thioester-hydrolysing) (rxn00256_c0), EC 2.3.3.3, 2.3.3.16, 2.3.3.1, 4.1.3.7
   H2O + Acetyl-CoA + Oxaloacetate -> H+ + CoA + Citrate  (cytosol)
   Genes: BCPNCO_05135

2. citrate hydroxymutase (rxn00973_c0), EC 4.2.1.3, 4.2.1.4
   Citrate <-> Isocitrate  (cytosol)
   Genes: BCPNCO_05140 or BCPNCO_16185

3. isocitrate hydro-lyase (cis-aconitate-forming) (rxn01388_c0), EC 4.2.1.3, 4.2.1.4
   Isocitrate <-> H2O + cis-Aconitate  (cytosol)
   Genes: BCPNCO_05140 or BCPNCO_16185

4. citrate hydro-lyase (cis-aconitate-forming) (rxn00974_c0), EC 4.2.1.3, 4.2.1.4
   Citrate <-> H2O + cis-Aconitate  (cytosol)
   Genes: BCPNCO_05140 or BCPNCO_16185

5. isocitrate hydro-lyase (cis-aconitate-forming) (rxn15280_c0), EC 4.2.1.3, 4.2.1.4
   D-threo-Isocitric acid <-> H2O + cis-Aconitate  (cytosol)
   Genes: BCPNCO_05140 or BCPNCO_16185

6. isocitrate hydro-lyase (cis-aconitate-forming) (rxn15281_c0), EC 4.2.1.3, 4.2.1.4
   D-erythro-Isocitric acid <-> H2O + cis-Aconitate  (cytosol)
   Genes: BCPNCO_05140 or BCPNCO_16185

7. citrate hydroxymutase (rxn15171_c0), EC 4.2.1.3, 4.2.1.4
   Citrate <-> D-threo-Isocitric acid  (cytosol)
   Genes: BCPNCO_05140 or BCPNCO_16185

8. citrate hydroxymutase (rxn15172_c0), EC 4.2.1.3, 4.2.1.4
   Citrate <-> D-erythro-Isocitric acid  (cytosol)
   Genes: BCPNCO_05140 or BCPNCO_16185

9. (S)-malate hydro-lyase (fumarate-forming) (rxn00799_c0), EC 4.2.1.2
   L-Malate <-> H2O + Fumarate  (cytosol)
   Genes: BCPNCO_01520 or BCPNCO_08550

10. 2-oxoglutarate synthase (rxn31312_c0), EC 1.2.7.3, 1.2.7.9
   H+ + CO2 + Succinyl-CoA + 2 Reducedferredoxin <-> 2-Oxoglutarate + CoA + 2 Oxidizedferredoxin  (cytosol)

Genes: BCPNCO_05135, BCPNCO_01520, BCPNCO_08550, BCPNCO_05140, BCPNCO_16185